Valine, leucine and isoleucine biosynthesis in Methylobacterium radiotolerans
Subsystem of Methylobacterium_SEED_model (roschlec/phdproject), a genome-scale metabolic model of Methylobacterium radiotolerans. It holds 8 reactions and 9 genes.
The model file names no subsystems; reactions are grouped by the subsystem or pathway that their identifiers have in BiGG, VMH, KEGG or MetaCyc, so a group may be only a fragment of its pathway.

reaction | equation | compartment | EC | gene rule | PMID
rxn00904_c0: L-Valine:pyruvate aminotransferase | Pyruvate + L-Valine <-> L-Alanine + 3-Methyl-2-oxobutanoate | cytosol_0 | 2.6.1.66 | fig|6666666.295457.peg.2650 | -
rxn00902_c0: acetyl CoA 3 methyl 2 oxobutanoate C acetyltransferase thioester hydrolysing carboxymethyl forming | H2O + Acetyl-CoA + 3-Methyl-2-oxobutanoate -> CoA + H+ + 2-Isopropylmalate | cytosol_0 | 2.3.3.13, 4.1.3.12 | fig|6666666.295457.peg.2614 | -
rxn02789_c0: 2-Isopropylmalate hydro-lyase | 2-Isopropylmalate <-> H2O + 2-Isopropylmaleate | cytosol_0 | 4.2.1.33 | fig|6666666.295457.peg.953 or fig|6666666.295457.peg.756 or (fig|6666666.295457.peg.953 and fig|6666666.295457.peg.756) | -
rxn02811_c0: 3-Isopropylmalate hydro-lyase | 3-Isopropylmalate <-> H2O + 2-Isopropylmaleate | cytosol_0 | 4.2.1.33 | fig|6666666.295457.peg.953 or fig|6666666.295457.peg.756 or (fig|6666666.295457.peg.953 and fig|6666666.295457.peg.756) | -
rxn03062_c0: 3-Isopropylmalate:NAD+ oxidoreductase | NAD + 3-Isopropylmalate <-> NADH + H+ + 2-isopropyl-3-oxosuccinate | cytosol_0 | 1.1.1.85 | fig|6666666.295457.peg.2617 or fig|6666666.295457.peg.2617 | -
rxn01208_c0: 2-Oxo-4-methyl-3-carboxypentanoate decarboxylation | H+ + 2-isopropyl-3-oxosuccinate -> CO2 + 4MOP | cytosol_0 | - | fig|6666666.295457.peg.2617 | -
rxn03437_c0: 2 3 Dihydroxy 3 methylpentanoate hydro lyase | 2,3-Dihydroxy-3-methylvalerate -> H2O + 3MOP | cytosol_0 | 4.2.1.9 | fig|6666666.295457.peg.2081 or fig|6666666.295457.peg.2793 or fig|6666666.295457.peg.1298 or fig|6666666.295457.peg.2868 | -
rxn00735_c0: 2R 3S 3 methylmalate NAD plus oxidoreductase | NADH + CO2 + 2-Oxobutyrate <-> NAD + D-erythro-3-Methylmalate | cytosol_0 | 1.1.1.85 | fig|6666666.295457.peg.2617 | -